FNEB6-bin-2_model_KBase_model (celawson87/reverseEcology): Primary bile acid biosynthesis
Organism: an organism or community that the file does not name
6 reactions and 2 genes.
The model file names no subsystems; reactions are grouped by the subsystem or pathway that their identifiers have in BiGG, VMH, KEGG or MetaCyc, so a group may be only a fragment of its pathway.

1. chenodeoxycholoyltaurine amidohydrolase, EC 3.5.1.24, 3.5.1.74
   H2O + Taurochenodeoxycholate <-> Taurine + Chenodiol  (cytosol_0)
   Genes: FNEB6-bin-2.genome.CDS.2208

2. Taurocholate amidohydrolase, EC 3.5.1.24
   H2O + Taurocholate <-> Taurine + Cholate  (cytosol_0)
   Genes: FNEB6-bin-2.genome.CDS.2208

3. Glycocholate amidohydrolase, EC 3.5.1.24
   H2O + Glycocholate <-> Glycine + Cholate  (cytosol_0)
   Genes: FNEB6-bin-2.genome.CDS.2208

4. Glycochenodeoxycholate amidohydrolase, EC 3.5.1.24
   H2O + Glycochenodeoxycholate <-> Glycine + Chenodiol  (cytosol_0)
   Genes: FNEB6-bin-2.genome.CDS.2208

5. 3alpha 7alpha 12alpha 24 tetrahydroxy 5beta cholestanoyl CoA NAD oxidoreductase, EC 1.1.1.35
   NAD + 3alpha,7alpha,12alpha,24-Tetrahydroxy-5beta-cholestanoyl-CoA <-> NADH + H+ + 3alpha,7alpha,12alpha-Trihydroxy-5beta-24-oxocholestanoyl-CoA  (cytosol_0)
   Genes: FNEB6-bin-2.genome.CDS.3450

6. 3alpha 7alpha 24 trihydroxy 5beta cholestanoyl CoA NAD oxidoreductase, EC 1.1.1.35
   NAD + 3alpha,7alpha,24-Trihydroxy-5beta-cholestanoyl-CoA <-> NADH + H+ + 3alpha,7alpha-Dihydroxy-5beta-24-oxocholestanoyl-CoA  (cytosol_0)
   Genes: FNEB6-bin-2.genome.CDS.3450

Genes: FNEB6-bin-2.genome.CDS.2208, FNEB6-bin-2.genome.CDS.3450